One subsystem of Model Exported from COBRA Toolbox (duartetorreserick/Genome-scale_metabolic_reconstruction), a genome-scale metabolic model of an organism or community that the file does not name: 3 reactions and 9 genes.
The model file names no subsystems; reactions are grouped by the subsystem or pathway that their identifiers have in BiGG, VMH, KEGG or MetaCyc, so a group may be only a fragment of its pathway.

- raffinose + galactinol => stachyose + myo-inositol in the cytosol. 2.4.1.67-RXN, encoded by G_PHVUL.001G214300. Rhea 20779; KEGG R03418.
- UDP-alpha-D-galactose + myo-inositol => H+ + UDP + galactinol in the cytosol. 2.4.1.123-RXN, encoded by G_PHVUL.007G203400 or G_PHVUL.001G215300 or G_PHVUL.001G223700. Rhea 12465; KEGG R01192.
- sucrose + galactinol => raffinose + myo-inositol in the cytosol. 2.4.1.82-RXN, encoded by G_PHVUL.003G168800 or G_PHVUL.009G171600 or G_PHVUL.009G175400 or G_PHVUL.004G007100 or G_PHVUL.007G253200. Rhea 20162; KEGG R02411.

Genes: G_PHVUL.001G214300, G_PHVUL.007G203400, G_PHVUL.001G215300, G_PHVUL.001G223700, G_PHVUL.003G168800, G_PHVUL.009G171600, G_PHVUL.009G175400, G_PHVUL.004G007100, G_PHVUL.007G253200

Subsystem: Galactose metabolism